Diaphorobacter-nitroreducens (paromita98/RECONSTRUCTION-OF-GENOME-SCALE-METABOLIC-MODEL): siroheme biosynthesis
Organism: Diaphorobacter nitroreducens
5 reactions and 1 gene.

reaction | equation | compartment | EC | gene rule | PMID
S-Adenosyl-L-methionine:uroporphyrin-III C-methyltransferase | 2 S-Adenosyl-L-methionine + UroporphyrinogenIII ⇌ H+ + 2 S-Adenosyl-homocysteine + Precorrin 2 | cytosol | 2.1.1.107 | NZ_CP016278_1_446737_446018 | -
S-adenosyl-L-methionine:uroporphyrinogen-III C-methyltransferase | S-Adenosyl-L-methionine + UroporphyrinogenIII ⇌ H+ + S-Adenosyl-homocysteine + Precorrin 1 | cytosol | 2.1.1.107 | NZ_CP016278_1_446737_446018 | -
S-adenosyl-L-methionine:precorrin-1 C-methyltransferase | S-Adenosyl-L-methionine + Precorrin 1 ⇌ S-Adenosyl-homocysteine + Precorrin 2 | cytosol | 2.1.1.107 | NZ_CP016278_1_446737_446018 | -
S-Adenosyl-L-methionine:uroporphyrin-III C-methyltransferase | NAD + Precorrin 2 → 2 H+ + NADH + Sirohydrochlorin | cytosol | 1.3.1.76 | - | -
S-Adenosyl-L-methionine:uroporphyrin-III C-methyltransferase | Fe2+ + Sirohydrochlorin → 2 H+ + Siroheme | cytosol | 4.99.1.4 | - | -